Pathway: 2-Oxocarboxylic acid metabolism - Clostridium sp. OS1-26
KEGG pathway cloo01210
Organism: Clostridium sp. OS1-26 (Prokaryotes > Bacteria > Clostridia > Clostridium)
Derived from the reference map by orthology, which does not show that the pathway is active here.
Only part of this genome's gene assignments is listed here.
Class: Pathway map

Valine/isoleucine biosynthesis, pyruvate => valine / 2-oxobutanoate => isoleucine (module M00019, complete in this genome):
Step 1: Pyruvate => (S)-2-Acetolactate. (S)-2-Acetolactate + CO2 <=> 2 Pyruvate (R00226, EC 2.2.1.6). Catalysed by acetolactate synthase I/II/III large subunit: ilvB (RCG18_23400); acetolactate synthase I/III small subunit: ilvN (RCG18_17125).
Step 2: (S)-2-Acetolactate <=> 3-Hydroxy-3-methyl-2-oxobutanoic acid (R05071, EC 1.1.1.86). Catalysed by ketol-acid reductoisomerase: ilvC (RCG18_17095), ilvC (RCG18_23405).
Step 3: 3-Hydroxy-3-methyl-2-oxobutanoic acid => (R)-2,3-Dihydroxy-3-methylbutanoate. (R)-2,3-Dihydroxy-3-methylbutanoate + NADP+ <=> 3-Hydroxy-3-methyl-2-oxobutanoic acid + NADPH + H+ (R04440, EC 1.1.1.86). Catalysed by ketol-acid reductoisomerase: ilvC.
- Alternative to steps 2-3: (S)-2-Acetolactate => (R)-2,3-Dihydroxy-3-methylbutanoate. (R)-2,3-Dihydroxy-3-methylbutanoate + NADP+ <=> (S)-2-Acetolactate + NADPH + H+ (R04439, EC 1.1.1.86). Catalysed by ketol-acid reductoisomerase: ilvC.
Step 4: (R)-2,3-Dihydroxy-3-methylbutanoate => 3-Methyl-2-oxobutanoic acid. (R)-2,3-Dihydroxy-3-methylbutanoate <=> 3-Methyl-2-oxobutanoic acid + H2O (R04441, EC 4.2.1.9). Catalysed by dihydroxy-acid dehydratase: ilvD (RCG18_08890), ilvD (RCG18_23415), ilvD (RCG18_23590).
Step 5: 3-Methyl-2-oxobutanoic acid <=> L-Valine. Reaction R01214.
Step 6: New starting compound: 2-Oxobutanoate => (S)-2-Aceto-2-hydroxybutanoate. Pyruvate + 2-Oxobutanoate <=> (S)-2-Aceto-2-hydroxybutanoate + CO2 (R08648, EC 2.2.1.6). Catalysed by acetolactate synthase I/II/III large subunit: ilvB; acetolactate synthase I/III small subunit: ilvN.
Step 7: (S)-2-Aceto-2-hydroxybutanoate <=> (R)-3-Hydroxy-3-methyl-2-oxopentanoate (R05069, EC 1.1.1.86). Catalysed by ketol-acid reductoisomerase: ilvC.
Step 8: (R)-3-Hydroxy-3-methyl-2-oxopentanoate => (R)-2,3-Dihydroxy-3-methylpentanoate. (R)-2,3-Dihydroxy-3-methylpentanoate + NADP+ <=> (R)-3-Hydroxy-3-methyl-2-oxopentanoate + NADPH + H+ (R05068, EC 1.1.1.86). Catalysed by ketol-acid reductoisomerase: ilvC.
Step 9: (R)-2,3-Dihydroxy-3-methylpentanoate => (S)-3-Methyl-2-oxopentanoic acid. (R)-2,3-Dihydroxy-3-methylpentanoate <=> (S)-3-Methyl-2-oxopentanoic acid + H2O (R05070, EC 4.2.1.9). Catalysed by dihydroxy-acid dehydratase: ilvD.
Step 10: (S)-3-Methyl-2-oxopentanoic acid <=> L-Isoleucine. Reaction R02199.

Pyruvate oxidation, pyruvate => acetyl-CoA (module M00307, complete in this genome):
Step 1: Pyruvate + Thiamin diphosphate => 2-(alpha-Hydroxyethyl)thiamine diphosphate. Pyruvate + Thiamin diphosphate <=> 2-(alpha-Hydroxyethyl)thiamine diphosphate + CO2 (R00014, EC 2.2.1.6). Catalysed by acetolactate synthase I/II/III large subunit: ilvB; acetolactate synthase I/III small subunit: ilvN.
Step 2: 2-(alpha-Hydroxyethyl)thiamine diphosphate + Enzyme N6-(lipoyl)lysine => [Dihydrolipoyllysine-residue acetyltransferase] S-acetyldihydrolipoyllysine + Thiamin diphosphate. Reaction R03270.
Step 3: [Dihydrolipoyllysine-residue acetyltransferase] S-acetyldihydrolipoyllysine => Acetyl-CoA + Enzyme N6-(dihydrolipoyl)lysine. Reaction R02569.
- Alternative to steps 1-3: Pyruvate => Acetyl-CoA. Pyruvate + CoA + NAD+ <=> Acetyl-CoA + CO2 + NADH + H+ (R00209, EC 1.2.1.104). Catalysed by dihydrolipoyl dehydrogenase: lpdA (RCG18_05055), lpdA (RCG18_08840). Alternatively: 2 Reduced ferredoxin + Acetyl-CoA + CO2 + 2 H+ <=> 2 Oxidized ferredoxin + Pyruvate + CoA (R01196, EC 1.2.7.1, 1.2.7.11). Catalysed by 2-oxoglutarate/2-oxoacid ferredoxin oxidoreductase subunit beta: RCG18_05715; pyruvate-ferredoxin/flavodoxin oxidoreductase: nifJ (RCG18_01850). Alternatively: Pyruvate + CoA + Oxidized flavodoxin <=> Acetyl-CoA + CO2 + Reduced flavodoxin (R10866, EC 1.2.8.1). Catalysed by pyruvate-ferredoxin/flavodoxin oxidoreductase: nifJ.
Step 4: Enzyme N6-(dihydrolipoyl)lysine => Enzyme N6-(lipoyl)lysine. Enzyme N6-(dihydrolipoyl)lysine + NAD+ <=> Enzyme N6-(lipoyl)lysine + NADH + H+ (R07618, EC 1.8.1.4). Catalysed by dihydrolipoyl dehydrogenase: lpdA.

Further reactions:
- N-Acetyl-L-glutamate => N-Acetyl-L-glutamate 5-phosphate. ATP + N-Acetyl-L-glutamate <=> ADP + N-Acetyl-L-glutamate 5-phosphate (R02649, EC 2.7.2.8). Catalysed by acetylglutamate kinase: argB (RCG18_00365).
- N-Acetyl-L-glutamate 5-semialdehyde => N-Acetylornithine. N-Acetylornithine + 2-Oxoglutarate <=> N-Acetyl-L-glutamate 5-semialdehyde + L-Glutamate (R02283, EC 2.6.1.11). Catalysed by acetylornithine/N-succinyldiaminopimelate aminotransferase: RCG18_26995.
- (R)-2-Methylmalate => 2-Methylmaleate. (R)-2-Methylmalate <=> 2-Methylmaleate + H2O (R03896, EC 4.2.1.35). Catalysed by 3-isopropylmalate/(R)-2-methylmalate dehydratase large subunit: leuC (RCG18_17105).
- 2-Methylmaleate => D-erythro-3-Methylmalate. 2-Methylmaleate + H2O <=> D-erythro-3-Methylmalate (R03898, EC 4.2.1.35). Catalysed by 3-isopropylmalate/(R)-2-methylmalate dehydratase large subunit: leuC.
- D-erythro-3-Methylmalate => 2-Oxobutanoate. 2-Oxobutanoate + CO2 + NADH + H+ <=> D-erythro-3-Methylmalate + NAD+ (R00994, EC 1.1.1.85). Catalysed by 3-isopropylmalate dehydrogenase: leuB (RCG18_17115).
- Oxaloacetate + Acetyl-CoA => Citrate. Citrate + CoA <=> Acetyl-CoA + H2O + Oxaloacetate (R00351, EC 2.3.3.3). Catalysed by citrate (Re)-synthase: RCG18_09735.
- alpha-Isopropylmalate => 2-Isopropylmaleate. alpha-Isopropylmalate <=> 2-Isopropylmaleate + H2O (R03968, EC 4.2.1.33). Catalysed by 3-isopropylmalate/(R)-2-methylmalate dehydratase large subunit: leuC.
- 2-Isopropylmaleate => (2R,3S)-3-Isopropylmalate. (2R,3S)-3-Isopropylmalate <=> 2-Isopropylmaleate + H2O (R04001, EC 4.2.1.33). Catalysed by 3-isopropylmalate/(R)-2-methylmalate dehydratase large subunit: leuC.
- (2R,3S)-3-Isopropylmalate => (2S)-2-Isopropyl-3-oxosuccinate. (2R,3S)-3-Isopropylmalate + NAD+ <=> (2S)-2-Isopropyl-3-oxosuccinate + NADH + H+ (R04426, EC 1.1.1.85). Catalysed by 3-isopropylmalate dehydrogenase: leuB.
- Links 2-Oxoglutarate + L-Phenylalanine and L-Glutamate + Phenylpyruvate. L-Phenylalanine + 2-Oxoglutarate <=> Phenylpyruvate + L-Glutamate (R00694, EC 2.6.1.1). Catalysed by aspartate aminotransferase: RCG18_25890; aspartate aminotransferase: RCG18_25730.
- Links 2-Oxoglutarate + L-Tyrosine and L-Glutamate + 3-(4-Hydroxyphenyl)pyruvate. L-Tyrosine + 2-Oxoglutarate <=> 3-(4-Hydroxyphenyl)pyruvate + L-Glutamate (R00734, EC 2.6.1.1). Catalysed by aspartate aminotransferase: RCG18_25890; aspartate aminotransferase: RCG18_25730.
- 2-Oxoglutarate => Succinyl-CoA. 2 Reduced ferredoxin + Succinyl-CoA + CO2 + 2 H+ <=> 2 Oxidized ferredoxin + 2-Oxoglutarate + CoA (R01197, EC 1.2.7.11, 1.2.7.3). Catalysed by 2-oxoglutarate/2-oxoacid ferredoxin oxidoreductase subunit beta: RCG18_05715.
- 2-Oxoglutarate => Succinyl-CoA. 2-Oxoglutarate + CoA + NAD+ <=> Succinyl-CoA + CO2 + NADH + H+ (R08549, EC 1.2.1.105). Catalysed by dihydrolipoyl dehydrogenase: lpdA.
- 2-Oxoadipate => Glutaryl-CoA. 2-Oxoadipate + CoA + NAD+ <=> Glutaryl-CoA + CO2 + NADH + H+ (R01933, EC 1.2.1.-). Catalysed by dihydrolipoyl dehydrogenase: lpdA.
- 3-Methyl-2-oxobutanoic acid => 2-Methylpropanoyl-CoA. 3-Methyl-2-oxobutanoic acid + CoA + NAD+ <=> 2-Methylpropanoyl-CoA + CO2 + NADH + H+ (R01210, EC 1.2.1.25). Catalysed by dihydrolipoyl dehydrogenase: lpdA.
- (S)-3-Methyl-2-oxopentanoic acid => (S)-2-Methylbutanoyl-CoA. (S)-3-Methyl-2-oxopentanoic acid + CoA + NAD+ <=> (S)-2-Methylbutanoyl-CoA + CO2 + NADH + H+ (R03171, EC 1.2.1.25). Catalysed by dihydrolipoyl dehydrogenase: lpdA.
- Oxaloacetate <=> L-Aspartate. L-Aspartate + 2-Oxoglutarate <=> Oxaloacetate + L-Glutamate (R00355, EC 2.6.1.1). Catalysed by aspartate aminotransferase: RCG18_25890; aspartate aminotransferase: RCG18_25730.
- alpha-Isopropylmalate => (2R,3S)-3-Isopropylmalate. (2R,3S)-3-Isopropylmalate <=> alpha-Isopropylmalate (R10170, EC 4.2.1.33). Catalysed by 3-isopropylmalate/(R)-2-methylmalate dehydratase large subunit: leuC.
- (2R,3S)-3-Isopropylmalate => 4-Methyl-2-oxopentanoate. (2R,3S)-3-Isopropylmalate + NAD+ <=> 4-Methyl-2-oxopentanoate + CO2 + NADH + H+ (R10052, EC 1.1.1.85). Catalysed by 3-isopropylmalate dehydrogenase: leuB.
- 4-Methyl-2-oxopentanoate => 3-Methylbutanoyl-CoA. 4-Methyl-2-oxopentanoate + CoA + NAD+ <=> 3-Methylbutanoyl-CoA + CO2 + NADH + H+ (R01651, EC 1.2.1.25). Catalysed by dihydrolipoyl dehydrogenase: lpdA.
- 2-(2'-Methylthio)ethylmalic acid <=> 3-(2'-Methylthio)ethylmalic acid (R08620, EC 4.2.1.170). Catalysed by 3-isopropylmalate/(R)-2-methylmalate dehydratase large subunit: leuC.
- 2-(3'-Methylthio)propylmalic acid <=> 3-(3'-Methylthio)propylmalic acid (R08624, EC 4.2.1.170). Catalysed by 3-isopropylmalate/(R)-2-methylmalate dehydratase large subunit: leuC.
- 2-(4'-Methylthio)butylmalic acid <=> 3-(4'-Methylthio)butylmalic acid (R08628, EC 4.2.1.170). Catalysed by 3-isopropylmalate/(R)-2-methylmalate dehydratase large subunit: leuC.
- 2-(5'-Methylthio)pentylmalic acid <=> 3-(5'-Methylthio)pentylmalic acid (R08634, EC 4.2.1.170). Catalysed by 3-isopropylmalate/(R)-2-methylmalate dehydratase large subunit: leuC.
- 2-(6'-Methylthio)hexylmalic acid <=> 3-(6'-Methylthio)hexylmalic acid (R08641, EC 4.2.1.170). Catalysed by 3-isopropylmalate/(R)-2-methylmalate dehydratase large subunit: leuC.
- 2-(7'-Methylthio)heptylmalic acid <=> 3-(7'-Methylthio)heptylmalic acid (R08645, EC 4.2.1.170). Catalysed by 3-isopropylmalate/(R)-2-methylmalate dehydratase large subunit: leuC.

Modules complete in this genome:
- Valine/isoleucine biosynthesis, pyruvate => valine / 2-oxobutanoate => isoleucine (M00019)
- Citrate cycle, first carbon oxidation, oxaloacetate => 2-oxoglutarate (M00010)
- Pyruvate oxidation, pyruvate => acetyl-CoA (M00307)
